pairedModel_Lacto_Akker (LikeScience/finding-community-objective-functions): Reactions with no subsystem (part 6 of 9)
Organism: an organism or community that the file does not name
2520 reactions.

1483. FA80ACPHi:A_muciniphila
   h2o_c:A_muciniphila + ocACP_c:A_muciniphila -> h_c:A_muciniphila + ACP_c:A_muciniphila + octa_c:A_muciniphila

1484. ACOATA:A_muciniphila
   ACP_c:A_muciniphila + accoa_c:A_muciniphila <-> coa_c:A_muciniphila + acACP_c:A_muciniphila

1485. KAS14:A_muciniphila
   h_c:A_muciniphila + malACP_c:A_muciniphila + acACP_c:A_muciniphila -> co2_c:A_muciniphila + ACP_c:A_muciniphila + actACP_c:A_muciniphila

1486. MCOATA:A_muciniphila
   ACP_c:A_muciniphila + malcoa_c:A_muciniphila <-> coa_c:A_muciniphila + malACP_c:A_muciniphila

1487. FACOAL140t2pp:A_muciniphila
   atp_c:A_muciniphila + coa_c:A_muciniphila + h_p:A_muciniphila + ttdca_p:A_muciniphila -> h_c:A_muciniphila + amp_c:A_muciniphila + ppi_c:A_muciniphila + tdcoa_c:A_muciniphila

1488. 3OAS121:A_muciniphila
   h_c:A_muciniphila + malACP_c:A_muciniphila + cdec3eACP_c:A_muciniphila -> co2_c:A_muciniphila + ACP_c:A_muciniphila + 3ocddec5eACP_c:A_muciniphila

1489. UAGAAT:A_muciniphila
   3hmrsACP_c:A_muciniphila + uacgam_c:A_muciniphila <-> ACP_c:A_muciniphila + u3aga_c:A_muciniphila

1490. UAGAATN:A_muciniphila
   3hmrsACP_c:A_muciniphila + uacgnn_c:A_muciniphila <-> h_c:A_muciniphila + ACP_c:A_muciniphila + u3agn_c:A_muciniphila

1491. 3OAS141:A_muciniphila
   h_c:A_muciniphila + malACP_c:A_muciniphila + cddec5eACP_c:A_muciniphila -> co2_c:A_muciniphila + ACP_c:A_muciniphila + 3ocmrs7eACP_c:A_muciniphila

1492. HCO3E:A_muciniphila
   h2o_c:A_muciniphila + co2_c:A_muciniphila <-> h_c:A_muciniphila + hco3_c:A_muciniphila

1493. 3OAS161:A_muciniphila
   h_c:A_muciniphila + malACP_c:A_muciniphila + tdeACP_c:A_muciniphila -> co2_c:A_muciniphila + ACP_c:A_muciniphila + 3ocpalm9eACP_c:A_muciniphila

1494. INDPYRD:A_muciniphila
   h_c:A_muciniphila + indpyr_c:A_muciniphila <-> co2_c:A_muciniphila + id3acald_c:A_muciniphila

1495. POR3b:A_muciniphila
   coa_c:A_muciniphila + 2obut_c:A_muciniphila + fdxo_42_c:A_muciniphila <-> h_c:A_muciniphila + co2_c:A_muciniphila + fdxr_42_c:A_muciniphila + ppcoa_c:A_muciniphila

1496. BUTAFDOR:A_muciniphila
   h2o_c:A_muciniphila + fdxo_42_c:A_muciniphila + btal_c:A_muciniphila <-> 3 h_c:A_muciniphila + fdxr_42_c:A_muciniphila + but_c:A_muciniphila

1497. BUTt2rpp:A_muciniphila
   h_p:A_muciniphila + but_p:A_muciniphila <-> h_c:A_muciniphila + but_c:A_muciniphila

1498. 3OAS80:A_muciniphila
   h_c:A_muciniphila + malACP_c:A_muciniphila + hexACP_c:A_muciniphila -> co2_c:A_muciniphila + ACP_c:A_muciniphila + 3ooctACP_c:A_muciniphila

1499. 4HTHRtrpp:A_muciniphila
   h_p:A_muciniphila + 4hthr_p:A_muciniphila <-> h_c:A_muciniphila + 4hthr_c:A_muciniphila

1500. ACLS:A_muciniphila
   h_c:A_muciniphila + 2 pyr_c:A_muciniphila -> co2_c:A_muciniphila + alac__S_c:A_muciniphila

1501. KARA1:A_muciniphila
   nadp_c:A_muciniphila + 23dhmb_c:A_muciniphila <-> h_c:A_muciniphila + nadph_c:A_muciniphila + alac__S_c:A_muciniphila

1502. KARA1i:A_muciniphila
   h_c:A_muciniphila + nadph_c:A_muciniphila + alac__S_c:A_muciniphila -> nadp_c:A_muciniphila + 23dhmb_c:A_muciniphila

1503. DHAD1:A_muciniphila
   23dhmb_c:A_muciniphila -> h2o_c:A_muciniphila + 3mob_c:A_muciniphila

1504. IPPS:A_muciniphila
   h2o_c:A_muciniphila + 3mob_c:A_muciniphila + accoa_c:A_muciniphila -> h_c:A_muciniphila + coa_c:A_muciniphila + 3c3hmp_c:A_muciniphila

1505. IPPMIb:A_muciniphila
   h2o_c:A_muciniphila + 2ippm_c:A_muciniphila <-> 3c3hmp_c:A_muciniphila

1506. FACOAL141t2pp:A_muciniphila
   atp_c:A_muciniphila + coa_c:A_muciniphila + h_p:A_muciniphila + ttdcea_p:A_muciniphila -> h_c:A_muciniphila + amp_c:A_muciniphila + ppi_c:A_muciniphila + tdecoa_c:A_muciniphila

1507. ACPPAT140:A_muciniphila
   pi_c:A_muciniphila + h_c:A_muciniphila + myrsACP_c:A_muciniphila -> ACP_c:A_muciniphila + ttdcap_c:A_muciniphila

1508. APG3PAT140:A_muciniphila
   ttdcap_c:A_muciniphila + glyc3p_c:A_muciniphila -> pi_c:A_muciniphila + h_c:A_muciniphila + 1tdecg3p_c:A_muciniphila

1509. AGPAT140:A_muciniphila
   myrsACP_c:A_muciniphila + 1tdecg3p_c:A_muciniphila -> ACP_c:A_muciniphila + pa140_c:A_muciniphila

1510. PA140abcpp:A_muciniphila
   atp_c:A_muciniphila + h2o_c:A_muciniphila + pa140_c:A_muciniphila -> adp_c:A_muciniphila + pi_c:A_muciniphila + h_c:A_muciniphila + pa140_p:A_muciniphila

1511. ACPPAT141:A_muciniphila
   pi_c:A_muciniphila + h_c:A_muciniphila + tdeACP_c:A_muciniphila -> ACP_c:A_muciniphila + ttdceap_c:A_muciniphila

1512. APG3PAT141:A_muciniphila
   ttdceap_c:A_muciniphila + glyc3p_c:A_muciniphila -> pi_c:A_muciniphila + h_c:A_muciniphila + 1tdec7eg3p_c:A_muciniphila

1513. AGPAT141:A_muciniphila
   tdeACP_c:A_muciniphila + 1tdec7eg3p_c:A_muciniphila -> ACP_c:A_muciniphila + pa141_c:A_muciniphila

1514. DASYN141:A_muciniphila
   h_c:A_muciniphila + ctp_c:A_muciniphila + pa141_c:A_muciniphila -> ppi_c:A_muciniphila + cdpdtdec7eg_c:A_muciniphila

1515. PGSA141:A_muciniphila
   glyc3p_c:A_muciniphila + cdpdtdec7eg_c:A_muciniphila -> h_c:A_muciniphila + cmp_c:A_muciniphila + pgp141_c:A_muciniphila

1516. ACPPAT160:A_muciniphila
   pi_c:A_muciniphila + h_c:A_muciniphila + palmACP_c:A_muciniphila -> ACP_c:A_muciniphila + hdcap_c:A_muciniphila

1517. APG3PAT160:A_muciniphila
   hdcap_c:A_muciniphila + glyc3p_c:A_muciniphila -> pi_c:A_muciniphila + h_c:A_muciniphila + 1hdecg3p_c:A_muciniphila

1518. AGPAT160:A_muciniphila
   palmACP_c:A_muciniphila + 1hdecg3p_c:A_muciniphila -> ACP_c:A_muciniphila + pa160_c:A_muciniphila

1519. DASYN160:A_muciniphila
   h_c:A_muciniphila + ctp_c:A_muciniphila + pa160_c:A_muciniphila -> ppi_c:A_muciniphila + cdpdhdecg_c:A_muciniphila

1520. PGSA160:A_muciniphila
   glyc3p_c:A_muciniphila + cdpdhdecg_c:A_muciniphila -> h_c:A_muciniphila + cmp_c:A_muciniphila + pgp160_c:A_muciniphila

1521. ACPPAT161:A_muciniphila
   pi_c:A_muciniphila + h_c:A_muciniphila + hdeACP_c:A_muciniphila -> ACP_c:A_muciniphila + hdceap_c:A_muciniphila

1522. APG3PAT161:A_muciniphila
   hdceap_c:A_muciniphila + glyc3p_c:A_muciniphila -> pi_c:A_muciniphila + h_c:A_muciniphila + 1hdec9eg3p_c:A_muciniphila

1523. AGPAT161:A_muciniphila
   hdeACP_c:A_muciniphila + 1hdec9eg3p_c:A_muciniphila -> ACP_c:A_muciniphila + pa161_c:A_muciniphila

1524. DASYN161:A_muciniphila
   h_c:A_muciniphila + ctp_c:A_muciniphila + pa161_c:A_muciniphila -> ppi_c:A_muciniphila + cdpdhdec9eg_c:A_muciniphila

1525. PGSA161:A_muciniphila
   glyc3p_c:A_muciniphila + cdpdhdec9eg_c:A_muciniphila -> h_c:A_muciniphila + cmp_c:A_muciniphila + pgp161_c:A_muciniphila

1526. ALAt2r:A_muciniphila
   h_e:A_muciniphila + ala__L_e:A_muciniphila <-> h_c:A_muciniphila + ala__L_c:A_muciniphila

1527. ALATA_L2:A_muciniphila
   ala__L_c:A_muciniphila + pydx5p_c:A_muciniphila -> pyr_c:A_muciniphila + pyam5p_c:A_muciniphila

1528. PYAM5PO:A_muciniphila
   h2o_c:A_muciniphila + o2_c:A_muciniphila + pyam5p_c:A_muciniphila -> h2o2_c:A_muciniphila + nh4_c:A_muciniphila + pydx5p_c:A_muciniphila

1529. METOX1s:A_muciniphila
   h2o2_c:A_muciniphila + met__L_c:A_muciniphila -> h2o_c:A_muciniphila + metsox_S__L_c:A_muciniphila

1530. ASPO1:A_muciniphila
   h2o_c:A_muciniphila + o2_c:A_muciniphila + asp__L_c:A_muciniphila -> h2o2_c:A_muciniphila + nh4_c:A_muciniphila + oaa_c:A_muciniphila

1531. METOX2s:A_muciniphila
   h2o2_c:A_muciniphila + met__L_c:A_muciniphila -> h2o_c:A_muciniphila + metsox_R__L_c:A_muciniphila

1532. ATPHs:A_muciniphila
   atp_c:A_muciniphila + h2o_c:A_muciniphila + h_c:A_muciniphila -> nh4_c:A_muciniphila + itp_c:A_muciniphila

1533. NTP10:A_muciniphila
   h2o_c:A_muciniphila + itp_c:A_muciniphila -> pi_c:A_muciniphila + h_c:A_muciniphila + idp_c:A_muciniphila

1534. ALCD1:A_muciniphila
   nad_c:A_muciniphila + meoh_c:A_muciniphila <-> h_c:A_muciniphila + nadh_c:A_muciniphila + fald_c:A_muciniphila

1535. ALCD19y:A_muciniphila
   h_c:A_muciniphila + nadph_c:A_muciniphila + glyald_c:A_muciniphila -> nadp_c:A_muciniphila + glyc_c:A_muciniphila

1536. GLYCtpp:A_muciniphila
   glyc_c:A_muciniphila <-> glyc_p:A_muciniphila

1537. CLPNS120pp:A_muciniphila
   2 pg120_p:A_muciniphila <-> clpn120_p:A_muciniphila + glyc_p:A_muciniphila

1538. CLPNH120pp:A_muciniphila
   h2o_p:A_muciniphila + clpn120_p:A_muciniphila -> h_p:A_muciniphila + pa120_p:A_muciniphila + pg120_p:A_muciniphila

1539. 4HOXPACt2pp:A_muciniphila
   h_p:A_muciniphila + 4hphac_p:A_muciniphila -> h_c:A_muciniphila + 4hphac_c:A_muciniphila

1540. HPA3MO:A_muciniphila
   o2_c:A_muciniphila + h_c:A_muciniphila + nadh_c:A_muciniphila + 4hphac_c:A_muciniphila -> h2o_c:A_muciniphila + nad_c:A_muciniphila + 34dhpha_c:A_muciniphila

1541. DHPDO:A_muciniphila
   o2_c:A_muciniphila + 34dhpha_c:A_muciniphila -> h_c:A_muciniphila + 5cmhmsa_c:A_muciniphila

1542. CMCMSAD:A_muciniphila
   h2o_c:A_muciniphila + nad_c:A_muciniphila + 5cmhmsa_c:A_muciniphila -> 2 h_c:A_muciniphila + nadh_c:A_muciniphila + 5cmhm_c:A_muciniphila

1543. CMHMI:A_muciniphila
   5cmhm_c:A_muciniphila -> 5cohe_c:A_muciniphila

1544. OPTCCL:A_muciniphila
   h_c:A_muciniphila + 5cohe_c:A_muciniphila -> 2hh24dd_c:A_muciniphila + co2_c:A_muciniphila

1545. HHDDI:A_muciniphila
   2hh24dd_c:A_muciniphila <-> 2ohed_c:A_muciniphila

1546. OHEDH:A_muciniphila
   h2o_c:A_muciniphila + 2ohed_c:A_muciniphila -> 24dhhed_c:A_muciniphila

1547. DHEDAA:A_muciniphila
   24dhhed_c:A_muciniphila -> pyr_c:A_muciniphila + sucsal_c:A_muciniphila

1548. CITMS:A_muciniphila
   h2o_c:A_muciniphila + pyr_c:A_muciniphila + accoa_c:A_muciniphila -> h_c:A_muciniphila + coa_c:A_muciniphila + citm_c:A_muciniphila

1549. CITCIa:A_muciniphila
   citm_c:A_muciniphila <-> h2o_c:A_muciniphila + citac_c:A_muciniphila

1550. CITCIb:A_muciniphila
   h2o_c:A_muciniphila + citac_c:A_muciniphila <-> r3mmal_c:A_muciniphila

1551. 3MMD:A_muciniphila
   nad_c:A_muciniphila + r3mmal_c:A_muciniphila -> h_c:A_muciniphila + nadh_c:A_muciniphila + 2m3osuc_c:A_muciniphila

1552. MOSDC:A_muciniphila
   h_c:A_muciniphila + 2m3osuc_c:A_muciniphila -> 2obut_c:A_muciniphila + co2_c:A_muciniphila

1553. OBTFL:A_muciniphila
   coa_c:A_muciniphila + 2obut_c:A_muciniphila -> for_c:A_muciniphila + ppcoa_c:A_muciniphila

1554. PPCSCT:A_muciniphila
   succ_c:A_muciniphila + ppcoa_c:A_muciniphila -> succoa_c:A_muciniphila + ppa_c:A_muciniphila

1555. BZSCT:A_muciniphila
   succoa_c:A_muciniphila + bzsucc_c:A_muciniphila <-> succ_c:A_muciniphila + bzsuccoa_c:A_muciniphila

1556. FRD2rpp:A_muciniphila
   2 h_p:A_muciniphila + succ_c:A_muciniphila + mqn8_c:A_muciniphila -> 2 h_c:A_muciniphila + fum_c:A_muciniphila + mql8_c:A_muciniphila

1557. ARGSL:A_muciniphila
   argsuc_c:A_muciniphila <-> fum_c:A_muciniphila + arg__L_c:A_muciniphila

1558. ARGDC:A_muciniphila
   h_c:A_muciniphila + arg__L_c:A_muciniphila -> co2_c:A_muciniphila + agm_c:A_muciniphila

1559. Growth:A_muciniphila
   0.000215957 10fthf_c:A_muciniphila + 52.4155 atp_c:A_muciniphila + 0.254849 glu__L_c:A_muciniphila + 47.0666 h2o_c:A_muciniphila + 0.00177318 nad_c:A_muciniphila + 0.000557809 coa_c:A_muciniphila + 0.000432883 nadp_c:A_muciniphila + 0.208303 gtp_c:A_muciniphila + 0.000215957 amet_c:A_muciniphila + 0.436303 leu__L_c:A_muciniphila + 0.233442 asp__L_c:A_muciniphila + 0.000215957 fad_c:A_muciniphila + 0.497466 ala__L_c:A_muciniphila + 0.00504062 cl_c:A_muciniphila + 0.000215957 ribflv_c:A_muciniphila + 0.254849 gln__L_c:A_muciniphila + 0.0886878 cys__L_c:A_muciniphila + 0.208977 ser__L_c:A_muciniphila + 0.245675 thr__L_c:A_muciniphila + 0.0917461 his__L_c:A_muciniphila + 0.000215957 thmpp_c:A_muciniphila + 0.129292 ctp_c:A_muciniphila + 0.0253397 datp_c:A_muciniphila + 0.0261638 dgtp_c:A_muciniphila + 0.59329 gly_c:A_muciniphila + 0.148832 met__L_c:A_muciniphila + 0.000215957 thf_c:A_muciniphila + 0.233442 asn__L_c:A_muciniphila + 0.000215957 pydx5p_c:A_muciniphila + 0.286451 arg__L_c:A_muciniphila + 9.68419e-05 mql8_c:A_muciniphila + 0.214074 pro__L_c:A_muciniphila + 0.332324 lys__L_c:A_muciniphila + 0.00650293 fe2_c:A_muciniphila + 0.179414 phe__L_c:A_muciniphila + 0.004201 so4_c:A_muciniphila + 0.189029 k_c:A_muciniphila + 0.281354 ile__L_c:A_muciniphila + 0.000686609 cu2_c:A_muciniphila + 0.00504062 ca2_c:A_muciniphila + 0.00840103 mg2_c:A_muciniphila + 0.000669178 mn2_c:A_muciniphila + 9.68419e-05 cobalt2_c:A_muciniphila + 0.000330231 zn2_c:A_muciniphila + 0.00756142 fe3_c:A_muciniphila + 0.139553 utp_c:A_muciniphila + 0.0261638 dctp_c:A_muciniphila + 0.000215957 mlthf_c:A_muciniphila + 0.0253397 dttp_c:A_muciniphila + 0.0550478 trp__L_c:A_muciniphila + 0.409798 val__L_c:A_muciniphila + 0.133541 tyr__L_c:A_muciniphila + 0.0968419 uaagmda_c:A_muciniphila -> 52.2462 adp_c:A_muciniphila + 52.242 pi_c:A_muciniphila + 52.2462 h_c:A_muciniphila + 0.749462 ppi_c:A_muciniphila

1560. ALCD2y:A_muciniphila
   nadp_c:A_muciniphila + etoh_c:A_muciniphila <-> h_c:A_muciniphila + nadph_c:A_muciniphila + acald_c:A_muciniphila

1561. ACALDt:A_muciniphila
   acald_e:A_muciniphila <-> acald_c:A_muciniphila

1562. ALR2:A_muciniphila
   h_c:A_muciniphila + nadph_c:A_muciniphila + mthgxl_c:A_muciniphila -> nadp_c:A_muciniphila + acetol_c:A_muciniphila

1563. ALR4x:A_muciniphila
   h_c:A_muciniphila + nadh_c:A_muciniphila + acetol_c:A_muciniphila -> 12ppd__R_c:A_muciniphila + nad_c:A_muciniphila

1564. LCARR:A_muciniphila
   h_c:A_muciniphila + nadh_c:A_muciniphila + lald__D_c:A_muciniphila <-> 12ppd__R_c:A_muciniphila + nad_c:A_muciniphila

1565. E4PD:A_muciniphila
   h2o_c:A_muciniphila + nad_c:A_muciniphila + e4p_c:A_muciniphila <-> 2 h_c:A_muciniphila + nadh_c:A_muciniphila + 4per_c:A_muciniphila

1566. PERD:A_muciniphila
   nad_c:A_muciniphila + 4per_c:A_muciniphila <-> h_c:A_muciniphila + nadh_c:A_muciniphila + ohpb_c:A_muciniphila

1567. APRAUR:A_muciniphila
   h_c:A_muciniphila + nadph_c:A_muciniphila + 5apru_c:A_muciniphila -> nadp_c:A_muciniphila + 5aprbu_c:A_muciniphila

1568. PMDPHT:A_muciniphila
   h2o_c:A_muciniphila + 5aprbu_c:A_muciniphila -> pi_c:A_muciniphila + 4r5au_c:A_muciniphila

1569. RBFSa:A_muciniphila
   db4p_c:A_muciniphila + 4r5au_c:A_muciniphila -> pi_c:A_muciniphila + 2 h2o_c:A_muciniphila + dmlz_c:A_muciniphila

1570. RBFSb:A_muciniphila
   2 dmlz_c:A_muciniphila -> ribflv_c:A_muciniphila + 4r5au_c:A_muciniphila

1571. FLVR:A_muciniphila
   h_c:A_muciniphila + nadph_c:A_muciniphila + ribflv_c:A_muciniphila -> nadp_c:A_muciniphila + rbflvrd_c:A_muciniphila

1572. ARABRr:A_muciniphila
   h_c:A_muciniphila + nadph_c:A_muciniphila + arab__L_c:A_muciniphila <-> nadp_c:A_muciniphila + abt__L_c:A_muciniphila

1573. ABTt_1:A_muciniphila
   abt__L_e:A_muciniphila <-> abt__L_c:A_muciniphila

1574. DSERDHr:A_muciniphila
   nadp_c:A_muciniphila + ser__D_c:A_muciniphila <-> h_c:A_muciniphila + nadph_c:A_muciniphila + 2amsa_c:A_muciniphila

1575. LSERDHr:A_muciniphila
   nadp_c:A_muciniphila + ser__L_c:A_muciniphila <-> h_c:A_muciniphila + nadph_c:A_muciniphila + 2amsa_c:A_muciniphila

1576. ARBt2r:A_muciniphila
   h_e:A_muciniphila + arab__L_e:A_muciniphila <-> h_c:A_muciniphila + arab__L_c:A_muciniphila

1577. ASNt2r:A_muciniphila
   h_e:A_muciniphila + asn__L_e:A_muciniphila <-> h_c:A_muciniphila + asn__L_c:A_muciniphila

1578. ASP1DC:A_muciniphila
   h_c:A_muciniphila + asp__L_c:A_muciniphila -> co2_c:A_muciniphila + ala_B_c:A_muciniphila

1579. PANTS:A_muciniphila
   atp_c:A_muciniphila + ala_B_c:A_muciniphila + pant__R_c:A_muciniphila -> h_c:A_muciniphila + amp_c:A_muciniphila + ppi_c:A_muciniphila + pnto__R_c:A_muciniphila

1580. CHLt2:A_muciniphila
   h_e:A_muciniphila + chol_e:A_muciniphila <-> h_c:A_muciniphila + chol_c:A_muciniphila

1581. CLt3_2pp:A_muciniphila
   h_c:A_muciniphila + 2 cl_p:A_muciniphila -> h_p:A_muciniphila + 2 cl_c:A_muciniphila

1582. CD2t3pp:A_muciniphila
   h_p:A_muciniphila + cd2_c:A_muciniphila -> h_c:A_muciniphila + cd2_p:A_muciniphila

1583. CD2tex:A_muciniphila
   cd2_e:A_muciniphila <-> cd2_p:A_muciniphila

1584. CD2tpp:A_muciniphila
   cd2_p:A_muciniphila -> cd2_c:A_muciniphila

1585. CD2abc1:A_muciniphila
   atp_c:A_muciniphila + h2o_c:A_muciniphila + cd2_c:A_muciniphila -> adp_c:A_muciniphila + pi_c:A_muciniphila + h_c:A_muciniphila + cd2_e:A_muciniphila

1586. CPPPGO:A_muciniphila
   o2_c:A_muciniphila + 2 h_c:A_muciniphila + cpppg3_c:A_muciniphila -> 2 h2o_c:A_muciniphila + 2 co2_c:A_muciniphila + pppg9_c:A_muciniphila

1587. BPNT:A_muciniphila
   h2o_c:A_muciniphila + pap_c:A_muciniphila -> pi_c:A_muciniphila + amp_c:A_muciniphila

1588. GLCP:A_muciniphila
   pi_c:A_muciniphila + glycogen_c:A_muciniphila -> g1p_c:A_muciniphila

1589. G1PTT:A_muciniphila
   h_c:A_muciniphila + g1p_c:A_muciniphila + dttp_c:A_muciniphila -> ppi_c:A_muciniphila + dtdpglu_c:A_muciniphila

1590. TDPGDH:A_muciniphila
   dtdpglu_c:A_muciniphila -> h2o_c:A_muciniphila + dtdp4d6dg_c:A_muciniphila

1591. TDPDRE:A_muciniphila
   dtdp4d6dg_c:A_muciniphila -> dtdp4d6dm_c:A_muciniphila

1592. TDPDRR:A_muciniphila
   h_c:A_muciniphila + nadph_c:A_muciniphila + dtdp4d6dm_c:A_muciniphila -> nadp_c:A_muciniphila + dtdprmn_c:A_muciniphila

1593. ORLT:A_muciniphila
   dtdprmn_c:A_muciniphila + udcdpgal_c:A_muciniphila -> h_c:A_muciniphila + dtdp_c:A_muciniphila + udcdpgalrmn_c:A_muciniphila

1594. CSND:A_muciniphila
   h2o_c:A_muciniphila + h_c:A_muciniphila + csn_c:A_muciniphila -> nh4_c:A_muciniphila + ura_c:A_muciniphila

1595. DCMPDA:A_muciniphila
   h2o_c:A_muciniphila + h_c:A_muciniphila + dcmp_c:A_muciniphila <-> nh4_c:A_muciniphila + dump_c:A_muciniphila

1596. NTD1:A_muciniphila
   h2o_c:A_muciniphila + dump_c:A_muciniphila -> pi_c:A_muciniphila + duri_c:A_muciniphila

1597. DURIK1:A_muciniphila
   atp_c:A_muciniphila + duri_c:A_muciniphila -> adp_c:A_muciniphila + h_c:A_muciniphila + dump_c:A_muciniphila

1598. TMDS:A_muciniphila
   dump_c:A_muciniphila + mlthf_c:A_muciniphila -> dhf_c:A_muciniphila + dtmp_c:A_muciniphila

1599. NTD5:A_muciniphila
   h2o_c:A_muciniphila + dtmp_c:A_muciniphila -> pi_c:A_muciniphila + thymd_c:A_muciniphila

1600. MLTP3:A_muciniphila
   pi_c:A_muciniphila + malthp_c:A_muciniphila <-> malthx_c:A_muciniphila + g1p_c:A_muciniphila

1601. GALUi:A_muciniphila
   h_c:A_muciniphila + g1p_c:A_muciniphila + utp_c:A_muciniphila -> udpg_c:A_muciniphila + ppi_c:A_muciniphila

1602. ORPT:A_muciniphila
   ppi_c:A_muciniphila + orot5p_c:A_muciniphila <-> prpp_c:A_muciniphila + orot_c:A_muciniphila

1603. ANPRT:A_muciniphila
   prpp_c:A_muciniphila + anth_c:A_muciniphila -> ppi_c:A_muciniphila + pran_c:A_muciniphila

1604. PPA:A_muciniphila
   h2o_c:A_muciniphila + ppi_c:A_muciniphila -> 2 pi_c:A_muciniphila + h_c:A_muciniphila

1605. CSPMDDC:A_muciniphila
   h_c:A_muciniphila + cspmd_c:A_muciniphila -> co2_c:A_muciniphila + spmd_c:A_muciniphila

1606. SPMDt3:A_muciniphila
   h_e:A_muciniphila + spmd_c:A_muciniphila -> h_c:A_muciniphila + spmd_e:A_muciniphila

1607. CSPMDDH:A_muciniphila
   h_c:A_muciniphila + nadph_c:A_muciniphila + ptrc_c:A_muciniphila + aspsa_c:A_muciniphila -> h2o_c:A_muciniphila + nadp_c:A_muciniphila + cspmd_c:A_muciniphila

1608. BUTSO3abcpp:A_muciniphila
   atp_c:A_muciniphila + h2o_c:A_muciniphila + butso3_p:A_muciniphila -> adp_c:A_muciniphila + pi_c:A_muciniphila + h_c:A_muciniphila + butso3_c:A_muciniphila

1609. FDMO4:A_muciniphila
   o2_c:A_muciniphila + fmnh2_c:A_muciniphila + butso3_c:A_muciniphila -> h2o_c:A_muciniphila + h_c:A_muciniphila + so3_c:A_muciniphila + fmn_c:A_muciniphila + btal_c:A_muciniphila

1610. FMNAT:A_muciniphila
   atp_c:A_muciniphila + h_c:A_muciniphila + fmn_c:A_muciniphila -> ppi_c:A_muciniphila + fad_c:A_muciniphila

1611. FADRx:A_muciniphila
   h_c:A_muciniphila + nadh_c:A_muciniphila + fad_c:A_muciniphila -> nad_c:A_muciniphila + fadh2_c:A_muciniphila

1612. BZSCD:A_muciniphila
   fadh2_c:A_muciniphila + phitcoa_c:A_muciniphila -> fad_c:A_muciniphila + bzsuccoa_c:A_muciniphila

1613. FAO10:A_muciniphila
   atp_c:A_muciniphila + 8 h2o_c:A_muciniphila + 8 nad_c:A_muciniphila + 9 coa_c:A_muciniphila + ocdcea_c:A_muciniphila + 7 fad_c:A_muciniphila -> 8 h_c:A_muciniphila + 8 nadh_c:A_muciniphila + amp_c:A_muciniphila + ppi_c:A_muciniphila + 9 accoa_c:A_muciniphila + 7 fadh2_c:A_muciniphila

1614. CS:A_muciniphila
   h2o_c:A_muciniphila + accoa_c:A_muciniphila + oaa_c:A_muciniphila -> h_c:A_muciniphila + coa_c:A_muciniphila + cit_c:A_muciniphila

1615. FACOAL160:A_muciniphila
   atp_c:A_muciniphila + coa_c:A_muciniphila + hdca_c:A_muciniphila -> amp_c:A_muciniphila + ppi_c:A_muciniphila + pmtcoa_c:A_muciniphila

1616. FACOAE160:A_muciniphila
   h2o_c:A_muciniphila + pmtcoa_c:A_muciniphila -> h_c:A_muciniphila + coa_c:A_muciniphila + hdca_c:A_muciniphila

1617. FACOAL161t2pp:A_muciniphila
   atp_c:A_muciniphila + coa_c:A_muciniphila + h_p:A_muciniphila + hdcea_p:A_muciniphila -> h_c:A_muciniphila + amp_c:A_muciniphila + ppi_c:A_muciniphila + hdcoa_c:A_muciniphila

1618. CYTOM:A_muciniphila
   amet_c:A_muciniphila + csn_c:A_muciniphila <-> h_c:A_muciniphila + ahcys_c:A_muciniphila + 5mcsn_c:A_muciniphila

1619. MCSNAH:A_muciniphila
   h2o_c:A_muciniphila + h_c:A_muciniphila + 5mcsn_c:A_muciniphila <-> nh4_c:A_muciniphila + thym_c:A_muciniphila

1620. GLNS:A_muciniphila
   atp_c:A_muciniphila + glu__L_c:A_muciniphila + nh4_c:A_muciniphila -> adp_c:A_muciniphila + pi_c:A_muciniphila + h_c:A_muciniphila + gln__L_c:A_muciniphila

1621. ADCS:A_muciniphila
   gln__L_c:A_muciniphila + chor_c:A_muciniphila -> glu__L_c:A_muciniphila + 4adcho_c:A_muciniphila

1622. ADCL:A_muciniphila
   4adcho_c:A_muciniphila -> h_c:A_muciniphila + pyr_c:A_muciniphila + 4abz_c:A_muciniphila

1623. DHPS2:A_muciniphila
   4abz_c:A_muciniphila + 6hmhptpp_c:A_muciniphila -> ppi_c:A_muciniphila + dhpt_c:A_muciniphila

1624. PPA_1pp:A_muciniphila
   h2o_c:A_muciniphila + ppi_c:A_muciniphila -> 2 pi_c:A_muciniphila + h_p:A_muciniphila

1625. COBALT2t3pp:A_muciniphila
   h_p:A_muciniphila + cobalt2_c:A_muciniphila -> h_c:A_muciniphila + cobalt2_p:A_muciniphila

1626. COBALT2tex:A_muciniphila
   cobalt2_e:A_muciniphila <-> cobalt2_p:A_muciniphila

1627. COBALT2tpp:A_muciniphila
   cobalt2_p:A_muciniphila -> cobalt2_c:A_muciniphila

1628. DASYN180:A_muciniphila
   h_c:A_muciniphila + ctp_c:A_muciniphila + pa180_c:A_muciniphila -> ppi_c:A_muciniphila + cdpdodecg_c:A_muciniphila

1629. PGSA180:A_muciniphila
   glyc3p_c:A_muciniphila + cdpdodecg_c:A_muciniphila -> h_c:A_muciniphila + cmp_c:A_muciniphila + pgp180_c:A_muciniphila

1630. DASYN181:A_muciniphila
   h_c:A_muciniphila + ctp_c:A_muciniphila + pa181_c:A_muciniphila -> ppi_c:A_muciniphila + cdpdodec11eg_c:A_muciniphila

1631. PGSA181:A_muciniphila
   glyc3p_c:A_muciniphila + cdpdodec11eg_c:A_muciniphila -> h_c:A_muciniphila + cmp_c:A_muciniphila + pgp181_c:A_muciniphila

1632. DATPHs:A_muciniphila
   h2o_c:A_muciniphila + h_c:A_muciniphila + datp_c:A_muciniphila -> nh4_c:A_muciniphila + ditp_c:A_muciniphila

1633. NTPP10:A_muciniphila
   h2o_c:A_muciniphila + ditp_c:A_muciniphila -> h_c:A_muciniphila + ppi_c:A_muciniphila + dimp_c:A_muciniphila

1634. NTD12:A_muciniphila
   h2o_c:A_muciniphila + dimp_c:A_muciniphila -> pi_c:A_muciniphila + din_c:A_muciniphila

1635. PUNP6:A_muciniphila
   pi_c:A_muciniphila + din_c:A_muciniphila <-> 2dr1p_c:A_muciniphila + hxan_c:A_muciniphila

1636. PUNP4:A_muciniphila
   pi_c:A_muciniphila + dgsn_c:A_muciniphila <-> 2dr1p_c:A_muciniphila + gua_c:A_muciniphila

1637. TMDPP:A_muciniphila
   pi_c:A_muciniphila + thymd_c:A_muciniphila <-> 2dr1p_c:A_muciniphila + thym_c:A_muciniphila

1638. THMt6:A_muciniphila
   h_e:A_muciniphila + thym_e:A_muciniphila <-> h_c:A_muciniphila + thym_c:A_muciniphila

1639. DHDPRy:A_muciniphila
   h_c:A_muciniphila + nadph_c:A_muciniphila + 23dhdp_c:A_muciniphila -> nadp_c:A_muciniphila + thdp_c:A_muciniphila

1640. G3PD2:A_muciniphila
   nadp_c:A_muciniphila + glyc3p_c:A_muciniphila <-> h_c:A_muciniphila + nadph_c:A_muciniphila + dhap_c:A_muciniphila

1641. FBA:A_muciniphila
   fdp_c:A_muciniphila <-> dhap_c:A_muciniphila + g3p_c:A_muciniphila

1642. FBA2:A_muciniphila
   f1p_c:A_muciniphila <-> glyald_c:A_muciniphila + dhap_c:A_muciniphila

1643. FBA3:A_muciniphila
   s17bp_c:A_muciniphila <-> dhap_c:A_muciniphila + e4p_c:A_muciniphila

1644. FCLPA:A_muciniphila
   fc1p_c:A_muciniphila <-> lald__L_c:A_muciniphila + dhap_c:A_muciniphila

1645. G3PD1:A_muciniphila
   nad_c:A_muciniphila + glyc3p_c:A_muciniphila <-> h_c:A_muciniphila + nadh_c:A_muciniphila + dhap_c:A_muciniphila

1646. MGSA:A_muciniphila
   dhap_c:A_muciniphila -> pi_c:A_muciniphila + mthgxl_c:A_muciniphila

1647. MPL:A_muciniphila
   pi_c:A_muciniphila + malt_c:A_muciniphila -> glc__D_c:A_muciniphila + g1p_B_c:A_muciniphila

1648. PGMT_B:A_muciniphila
   g6p_B_c:A_muciniphila <-> g1p_B_c:A_muciniphila

1649. OCBT:A_muciniphila
   orn_c:A_muciniphila + cbp_c:A_muciniphila <-> pi_c:A_muciniphila + h_c:A_muciniphila + citr__L_c:A_muciniphila

1650. ARGSS:A_muciniphila
   atp_c:A_muciniphila + asp__L_c:A_muciniphila + citr__L_c:A_muciniphila -> h_c:A_muciniphila + amp_c:A_muciniphila + ppi_c:A_muciniphila + argsuc_c:A_muciniphila

1651. DHNAOT4:A_muciniphila
   h_c:A_muciniphila + dhna_c:A_muciniphila + octdp_c:A_muciniphila -> ppi_c:A_muciniphila + co2_c:A_muciniphila + 2dmmql8_c:A_muciniphila

1652. AMMQLT8:A_muciniphila
   amet_c:A_muciniphila + 2dmmql8_c:A_muciniphila -> h_c:A_muciniphila + ahcys_c:A_muciniphila + mql8_c:A_muciniphila

1653. DHNCOAS:A_muciniphila
   h_c:A_muciniphila + sbzcoa_c:A_muciniphila -> h2o_c:A_muciniphila + 14dhncoa_c:A_muciniphila

1654. DHNCOAT:A_muciniphila
   h2o_c:A_muciniphila + 14dhncoa_c:A_muciniphila -> h_c:A_muciniphila + coa_c:A_muciniphila + dhna_c:A_muciniphila

1655. FAO3:A_muciniphila
   atp_c:A_muciniphila + 8 h2o_c:A_muciniphila + 8 nad_c:A_muciniphila + 9 coa_c:A_muciniphila + ocdca_c:A_muciniphila + 8 fad_c:A_muciniphila -> 8 h_c:A_muciniphila + 8 nadh_c:A_muciniphila + amp_c:A_muciniphila + ppi_c:A_muciniphila + 9 accoa_c:A_muciniphila + 8 fadh2_c:A_muciniphila

1656. GLYAT:A_muciniphila
   accoa_c:A_muciniphila + gly_c:A_muciniphila <-> coa_c:A_muciniphila + 2aobut_c:A_muciniphila

1657. GLYATi:A_muciniphila
   coa_c:A_muciniphila + 2aobut_c:A_muciniphila -> accoa_c:A_muciniphila + gly_c:A_muciniphila

1658. HSERTA:A_muciniphila
   accoa_c:A_muciniphila + hom__L_c:A_muciniphila <-> coa_c:A_muciniphila + achms_c:A_muciniphila

1659. AHSERL2:A_muciniphila
   achms_c:A_muciniphila + h2s_c:A_muciniphila -> h_c:A_muciniphila + ac_c:A_muciniphila + hcys__L_c:A_muciniphila

1660. DHORTS:A_muciniphila
   h2o_c:A_muciniphila + dhor__S_c:A_muciniphila <-> h_c:A_muciniphila + cbasp_c:A_muciniphila

1661. DHPPDA:A_muciniphila
   h2o_c:A_muciniphila + h_c:A_muciniphila + 25dhpp_c:A_muciniphila -> nh4_c:A_muciniphila + 5apru_c:A_muciniphila

1662. GLUDy:A_muciniphila
   glu__L_c:A_muciniphila + h2o_c:A_muciniphila + nadp_c:A_muciniphila <-> nh4_c:A_muciniphila + h_c:A_muciniphila + nadph_c:A_muciniphila + akg_c:A_muciniphila

1663. LDAPAT:A_muciniphila
   akg_c:A_muciniphila + 26dap_LL_c:A_muciniphila -> glu__L_c:A_muciniphila + h2o_c:A_muciniphila + h_c:A_muciniphila + thdp_c:A_muciniphila

1664. GLU5K:A_muciniphila
   atp_c:A_muciniphila + glu__L_c:A_muciniphila -> adp_c:A_muciniphila + glu5p_c:A_muciniphila

1665. G5SD:A_muciniphila
   h_c:A_muciniphila + nadph_c:A_muciniphila + glu5p_c:A_muciniphila -> pi_c:A_muciniphila + nadp_c:A_muciniphila + glu5sa_c:A_muciniphila

1666. G5SADs:A_muciniphila
   glu5sa_c:A_muciniphila -> h2o_c:A_muciniphila + h_c:A_muciniphila + 1pyr5c_c:A_muciniphila

1667. P5CD:A_muciniphila
   2 h2o_c:A_muciniphila + nad_c:A_muciniphila + 1pyr5c_c:A_muciniphila -> glu__L_c:A_muciniphila + h_c:A_muciniphila + nadh_c:A_muciniphila

1668. GLUABUTt7:A_muciniphila
   4abut_c:A_muciniphila + glu__L_e:A_muciniphila <-> glu__L_c:A_muciniphila + 4abut_e:A_muciniphila

1669. ABUTtex:A_muciniphila
   4abut_e:A_muciniphila <-> 4abut_p:A_muciniphila

1670. GLUABUTt7pp:A_muciniphila
   4abut_c:A_muciniphila + glu__L_p:A_muciniphila <-> glu__L_c:A_muciniphila + 4abut_p:A_muciniphila

1671. GLUDC:A_muciniphila
   glu__L_c:A_muciniphila + h_c:A_muciniphila -> co2_c:A_muciniphila + 4abut_c:A_muciniphila

1672. GLUDxi:A_muciniphila
   glu__L_c:A_muciniphila + h2o_c:A_muciniphila + nad_c:A_muciniphila -> nh4_c:A_muciniphila + h_c:A_muciniphila + nadh_c:A_muciniphila + akg_c:A_muciniphila

1673. LEUTA:A_muciniphila
   akg_c:A_muciniphila + leu__L_c:A_muciniphila <-> glu__L_c:A_muciniphila + 4mop_c:A_muciniphila

1674. GLUFT:A_muciniphila
   glu__L_c:A_muciniphila + h_c:A_muciniphila + 5fthf_c:A_muciniphila -> thf_c:A_muciniphila + Nforglu_c:A_muciniphila

1675. NFORGLUAH:A_muciniphila
   h2o_c:A_muciniphila + Nforglu_c:A_muciniphila -> glu__L_c:A_muciniphila + 2 h_c:A_muciniphila + for_c:A_muciniphila

1676. GLUR:A_muciniphila
   glu__D_c:A_muciniphila <-> glu__L_c:A_muciniphila

1677. GLUTRS:A_muciniphila
   atp_c:A_muciniphila + glu__L_c:A_muciniphila + trnaglu_c:A_muciniphila -> amp_c:A_muciniphila + ppi_c:A_muciniphila + glutrna_c:A_muciniphila

1678. GLUTRR:A_muciniphila
   h_c:A_muciniphila + nadph_c:A_muciniphila + glutrna_c:A_muciniphila -> nadp_c:A_muciniphila + glu1sa_c:A_muciniphila + trnaglu_c:A_muciniphila

1679. G1SAT:A_muciniphila
   glu1sa_c:A_muciniphila <-> 5aop_c:A_muciniphila

1680. PPBNGS:A_muciniphila
   2 5aop_c:A_muciniphila -> 2 h2o_c:A_muciniphila + h_c:A_muciniphila + ppbng_c:A_muciniphila

1681. CA2abc:A_muciniphila
   atp_c:A_muciniphila + h2o_c:A_muciniphila + ca2_e:A_muciniphila -> adp_c:A_muciniphila + pi_c:A_muciniphila + h_c:A_muciniphila + ca2_c:A_muciniphila

1682. CA2abc1:A_muciniphila
   atp_c:A_muciniphila + h2o_c:A_muciniphila + ca2_c:A_muciniphila -> adp_c:A_muciniphila + pi_c:A_muciniphila + h_c:A_muciniphila + ca2_e:A_muciniphila

1683. CA2tex:A_muciniphila
   ca2_e:A_muciniphila <-> ca2_p:A_muciniphila

1684. CA2abcpp:A_muciniphila
   atp_c:A_muciniphila + h2o_c:A_muciniphila + ca2_p:A_muciniphila -> adp_c:A_muciniphila + pi_c:A_muciniphila + h_c:A_muciniphila + ca2_c:A_muciniphila

1685. CAt6pp:A_muciniphila
   na1_p:A_muciniphila + ca2_c:A_muciniphila <-> na1_c:A_muciniphila + ca2_p:A_muciniphila

1686. NAt3_1:A_muciniphila
   h_e:A_muciniphila + na1_c:A_muciniphila -> h_c:A_muciniphila + na1_e:A_muciniphila

1687. DHPPDA2:A_muciniphila
   h2o_c:A_muciniphila + h_c:A_muciniphila + 25drapp_c:A_muciniphila -> nh4_c:A_muciniphila + 5apru_c:A_muciniphila

1688. GMPS:A_muciniphila
   atp_c:A_muciniphila + nh4_c:A_muciniphila + xmp_c:A_muciniphila -> 2 h_c:A_muciniphila + amp_c:A_muciniphila + ppi_c:A_muciniphila + gmp_c:A_muciniphila

1689. NTD9:A_muciniphila
   h2o_c:A_muciniphila + gmp_c:A_muciniphila -> pi_c:A_muciniphila + gsn_c:A_muciniphila

1690. GNNUC:A_muciniphila
   h2o_c:A_muciniphila + gsn_c:A_muciniphila -> rib__D_c:A_muciniphila + gua_c:A_muciniphila

1691. GUAPRT:A_muciniphila
   prpp_c:A_muciniphila + gua_c:A_muciniphila -> ppi_c:A_muciniphila + gmp_c:A_muciniphila

1692. PPANA:A_muciniphila
   h2o_c:A_muciniphila + ppi_c:A_muciniphila + na1_c:A_muciniphila -> 2 pi_c:A_muciniphila + h_c:A_muciniphila + na1_e:A_muciniphila

1693. D_LACt2:A_muciniphila
   h_e:A_muciniphila + lac__D_e:A_muciniphila <-> h_c:A_muciniphila + lac__D_c:A_muciniphila

1694. DMPPS:A_muciniphila
   h_c:A_muciniphila + nadh_c:A_muciniphila + h2mb4p_c:A_muciniphila -> h2o_c:A_muciniphila + nad_c:A_muciniphila + dmpp_c:A_muciniphila

1695. DMATT:A_muciniphila
   ipdp_c:A_muciniphila + dmpp_c:A_muciniphila -> ppi_c:A_muciniphila + grdp_c:A_muciniphila

1696. GRTT:A_muciniphila
   ipdp_c:A_muciniphila + grdp_c:A_muciniphila -> ppi_c:A_muciniphila + frdp_c:A_muciniphila

1697. DPPS:A_muciniphila
   frdp_c:A_muciniphila + 7 ipdp_c:A_muciniphila -> 7 ppi_c:A_muciniphila + decdp_c:A_muciniphila

1698. UDPDPS:A_muciniphila
   ipdp_c:A_muciniphila + decdp_c:A_muciniphila -> ppi_c:A_muciniphila + udcpdp_c:A_muciniphila

1699. PPK2r:A_muciniphila
   atp_c:A_muciniphila + ppi_c:A_muciniphila -> adp_c:A_muciniphila + pppi_c:A_muciniphila

1700. PPA2:A_muciniphila
   h2o_c:A_muciniphila + pppi_c:A_muciniphila -> pi_c:A_muciniphila + h_c:A_muciniphila + ppi_c:A_muciniphila

1701. DMPPS_syn:A_muciniphila
   h_c:A_muciniphila + nadph_c:A_muciniphila + h2mb4p_c:A_muciniphila -> h2o_c:A_muciniphila + nadp_c:A_muciniphila + dmpp_c:A_muciniphila

1702. IPDDI:A_muciniphila
   ipdp_c:A_muciniphila <-> dmpp_c:A_muciniphila

1703. CBPS:A_muciniphila
   2 atp_c:A_muciniphila + h2o_c:A_muciniphila + hco3_c:A_muciniphila + gln__L_c:A_muciniphila -> 2 adp_c:A_muciniphila + glu__L_c:A_muciniphila + pi_c:A_muciniphila + 2 h_c:A_muciniphila + cbp_c:A_muciniphila

1704. ASPCT:A_muciniphila
   asp__L_c:A_muciniphila + cbp_c:A_muciniphila -> pi_c:A_muciniphila + h_c:A_muciniphila + cbasp_c:A_muciniphila

1705. DPR:A_muciniphila
   h_c:A_muciniphila + nadph_c:A_muciniphila + 2dhp_c:A_muciniphila -> nadp_c:A_muciniphila + pant__R_c:A_muciniphila

1706. GHBDHy:A_muciniphila
   h_c:A_muciniphila + nadph_c:A_muciniphila + sucsal_c:A_muciniphila <-> nadp_c:A_muciniphila + ghb_c:A_muciniphila

1707. GHBDHx:A_muciniphila
   h_c:A_muciniphila + nadh_c:A_muciniphila + sucsal_c:A_muciniphila <-> nad_c:A_muciniphila + ghb_c:A_muciniphila

1708. GCALDD:A_muciniphila
   h2o_c:A_muciniphila + nad_c:A_muciniphila + gcald_c:A_muciniphila -> 2 h_c:A_muciniphila + nadh_c:A_muciniphila + glyclt_c:A_muciniphila

1709. DSERt2:A_muciniphila
   h_e:A_muciniphila + ser__D_e:A_muciniphila <-> h_c:A_muciniphila + ser__D_c:A_muciniphila

1710. DXPRIi:A_muciniphila
   h_c:A_muciniphila + nadph_c:A_muciniphila + dxyl5p_c:A_muciniphila -> nadp_c:A_muciniphila + 2me4p_c:A_muciniphila

1711. MEPCT:A_muciniphila
   h_c:A_muciniphila + ctp_c:A_muciniphila + 2me4p_c:A_muciniphila -> ppi_c:A_muciniphila + 4c2me_c:A_muciniphila

1712. CDPMEK:A_muciniphila
   atp_c:A_muciniphila + 4c2me_c:A_muciniphila -> adp_c:A_muciniphila + h_c:A_muciniphila + 2p4c2me_c:A_muciniphila

1713. MECDPS:A_muciniphila
   2p4c2me_c:A_muciniphila -> cmp_c:A_muciniphila + 2mecdp_c:A_muciniphila

1714. MECDPDH_syn:A_muciniphila
   nadph_c:A_muciniphila + 2mecdp_c:A_muciniphila -> h2o_c:A_muciniphila + nadp_c:A_muciniphila + h2mb4p_c:A_muciniphila

1715. IPDPS:A_muciniphila
   h_c:A_muciniphila + nadh_c:A_muciniphila + h2mb4p_c:A_muciniphila -> h2o_c:A_muciniphila + nad_c:A_muciniphila + ipdp_c:A_muciniphila

1716. CHOLSabc_1:A_muciniphila
   atp_c:A_muciniphila + h2o_c:A_muciniphila + chols_e:A_muciniphila -> adp_c:A_muciniphila + pi_c:A_muciniphila + h_c:A_muciniphila + chols_c:A_muciniphila

1717. CHOLSH:A_muciniphila
   h2o_c:A_muciniphila + chols_c:A_muciniphila -> h_c:A_muciniphila + so4_c:A_muciniphila + chol_c:A_muciniphila

1718. DXPS:A_muciniphila
   h_c:A_muciniphila + pyr_c:A_muciniphila + g3p_c:A_muciniphila -> co2_c:A_muciniphila + dxyl5p_c:A_muciniphila

1719. PDX5PS:A_muciniphila
   nad_c:A_muciniphila + phthr_c:A_muciniphila + dxyl5p_c:A_muciniphila -> pi_c:A_muciniphila + 2 h2o_c:A_muciniphila + h_c:A_muciniphila + nadh_c:A_muciniphila + co2_c:A_muciniphila + pdx5p_c:A_muciniphila

1720. CTPS2:A_muciniphila
   atp_c:A_muciniphila + h2o_c:A_muciniphila + gln__L_c:A_muciniphila + utp_c:A_muciniphila -> adp_c:A_muciniphila + glu__L_c:A_muciniphila + pi_c:A_muciniphila + 2 h_c:A_muciniphila + ctp_c:A_muciniphila